A KEGG organism pathway
Organism: Staphylococcus aureus subsp. aureus TW20 (MRSA) (Prokaryotes > Bacteria > Bacilli > Staphylococcus)
Derived from the reference map by orthology, which does not show that the pathway is active here.

Reactions:
- L-Tyrosine <=> 3-(4-Hydroxyphenyl)pyruvate. L-Tyrosine + 2-Oxoglutarate <=> 3-(4-Hydroxyphenyl)pyruvate + L-Glutamate (R00734, EC 2.6.1.9). Catalysed by histidinol-phosphate aminotransferase: SATW20_07990, SATW20_28140.
- Prephenate => 3-(4-Hydroxyphenyl)pyruvate. Prephenate + NAD+ <=> 3-(4-Hydroxyphenyl)pyruvate + CO2 + NADH + H+ (R01728, EC 1.3.1.12). Catalysed by prephenate dehydrogenase: SATW20_13650.

Name of this pathway: Novobiocin biosynthesis - Staphylococcus aureus subsp. aureus TW20 (MRSA)
KEGG pathway suw00401
Class: Metabolism > Biosynthesis of other secondary metabolites
